Vitamin B6 metabolism in Streptococcus suis (strain SC84)
Subsystem of Path2Models BMID000000140899, a genome-scale metabolic model of Streptococcus suis (strain SC84). It holds 14 reactions and 7 genes.
The model assigns no subsystems; reactions are grouped by the KEGG pathway of their KEGG reaction, so a group may be only a fragment of its pathway. Arrows are two-way because the pipeline did not curate directions.

- H(+) + pyridoxamine 5'-phosphate(1-) + ADP ⇌ ATP + pyridoxaminium(1+) in the intracellular. ATP:pyridoxal 5'-phosphotransferase (EC 2.7.1.35), encoded by SSUSC84_0280 or SSUSC84_1423.
- H2O + pyridoxamine 5'-phosphate(1-) ⇌ pyridoxaminium(1+) + phosphate in the intracellular. pyridoxamine-5'-phosphate phosphohydrolase (EC 3.1.3.74), encoded by SSUSC84_0280 or SSUSC84_1423.
- H(+) + pyridoxine 5'-phosphate(2-) + ADP ⇌ ATP + pyridoxine in the intracellular. ATP:pyridoxine 5'-phosphotransferase (EC 2.7.1.-, 2.7.1.35), encoded by SSUSC84_0280 or SSUSC84_1423.
- H2O + pyridoxine 5'-phosphate(2-) ⇌ pyridoxine + phosphate in the intracellular. pyridoxine-5'-phosphate phosphohydrolase (EC 3.1.3.74), encoded by SSUSC84_0280 or SSUSC84_1423.
- 2 H(+) + (2S)-2-amino-3-oxo-4-(phosphonatooxy)butanoate ⇌ 3-ammonio-2-oxopropyl phosphate(1-) + CO(2) in the intracellular. R07406 (EC 1.1.1.262), no gene assigned.
- H(+) + 2 H2O + pyridoxine 5'-phosphate(2-) + phosphate ⇌ 3-ammonio-2-oxopropyl phosphate(1-) + 1-deoxy-D-xylulose 5-phosphate(2-) in the intracellular. pyridoxine 5'-phosphate synthase (EC 2.6.99.2), no gene assigned.
- dioxygen + pyridoxine 5'-phosphate(2-) ⇌ pyridoxal 5'-phosphate + hydrogen peroxide in the intracellular. Pyridoxine 5-phosphate:oxygen oxidoreductase (EC 1.4.3.5), no gene assigned.
- H(+) + pyridoxal 5'-phosphate + ADP ⇌ ATP + pyridoxal in the intracellular. ATP:pyridoxal 5'-phosphotransferase (EC 2.7.1.35), encoded by SSUSC84_0280 or SSUSC84_1423.
- pyridoxal + phosphate ⇌ pyridoxal 5'-phosphate + H2O in the intracellular. pyridoxal-5'-phosphate phosphohydrolase (EC 3.1.3.74), encoded by SSUSC84_0280 or SSUSC84_1423.
- H2O + 4-(phosphonooxy)-L-threonine ⇌ 4-hydroxy-L-threonine + phosphate in the intracellular. O-Phospho-4-hydroxy-L-threonine phospho-lyase (adding water) (EC 4.2.3.1), encoded by SSUSC84_0251.
- 2-oxoglutarate + 4-(phosphonooxy)-L-threonine ⇌ (R)-3-hydroxy-2-oxo-4-(phosphonatoooxy)butanoate + L-glutamate in the intracellular. O-Phospho-4-hydroxy-L-threonine:2-oxoglutarate aminotransferase (EC 2.6.1.52), encoded by SSUSC84_0594 or MetaCyc_GJFC_656_MONOMER.
- H(+) + NADH(2-) + (R)-3-hydroxy-2-oxo-4-(phosphonatoooxy)butanoate ⇌ 4-O-phosphonato-D-erythronate(3-) + NAD(+) in the intracellular. 4-phospho-D-erythronate:NAD+ 2-oxidoreductase (EC 1.1.1.290), encoded by MetaCyc_GJFC_658_MONOMER.
- H2O + D-erythrose 4-phosphate(2-) + NAD(+) ⇌ 2 H(+) + NADH(2-) + 4-O-phosphonato-D-erythronate(3-) in the intracellular. D-erythrose 4-phosphate:NAD+ oxidoreductase (EC 1.2.1.72), encoded by MetaCyc_GJFC_183_MONOMER.
- 2 H(+) + NADH(2-) + (2S)-2-amino-3-oxo-4-(phosphonatooxy)butanoate ⇌ 4-(phosphonooxy)-L-threonine + NAD(+) in the intracellular. NAD-dependent threonine 4-phosphate dehydrogenase (EC 1.1.1.262), no gene assigned.